Phenylalanine, tyrosine and tryptophan biosynthesis in Segatella copri
Subsystem of 165179.0 (lanl/friendlyNets), a genome-scale metabolic model of Segatella copri. It holds 18 reactions and 16 genes.
The model file names no subsystems; reactions are grouped by the subsystem or pathway that their identifiers have in BiGG, VMH, KEGG or MetaCyc, so a group may be only a fragment of its pathway.

1. ATP:shikimate 3-phosphotransferase (rxn01739_c0), EC 2.7.1.71
   Shikimate + ATP → 3-phosphoshikimate + ADP + H+  (cytosol)
   Genes: QNT67350.1

2. Phosphoenolpyruvate:3-phosphoshikimate 5-O-(1-carboxyvinyl)-transferase (rxn02476_c0), EC 2.5.1.19
   Phosphoenolpyruvate + 3-phosphoshikimate ⇌ Phosphate + 5-O--1-Carboxyvinyl-3-phosphoshikimate  (cytosol)
   Genes: QNT67723.1

3. 5-O-(1-Carboxyvinyl)-3-phosphoshikimate phosphate-lyase (chorismate-forming) (rxn01255_c0), EC 4.2.3.5
   5-O--1-Carboxyvinyl-3-phosphoshikimate → Phosphate + Chorismate  (cytosol)
   Genes: QNT65876.1

4. Chorismate pyruvate-lyase (amino-accepting) (rxn00727_c0), EC 4.1.3.27
   Chorismate + L-Glutamine → Anthranilate + Pyruvate + L-Glutamate + H+  (cytosol)
   Genes: QNT65249.1 and QNT65250.1

5. N-(5-Phospho-D-ribosyl)anthranilate:pyrophosphate phosphoribosyl-transferase (rxn00791_c0), EC 2.4.2.18
   Anthranilate + PRPP → PPi + H+ + N-5-phosphoribosyl-anthranilate  (cytosol)
   Genes: QNT65244.1

6. N-(5-Phospho-beta-D-ribosyl)anthranilate ketol-isomerase (rxn02508_c0), EC 5.3.1.24
   N-5-phosphoribosyl-anthranilate ⇌ 1-(2-carboxyphenylamino)-1-deoxyribulose 5-phosphate  (cytosol)
   Genes: QNT65246.1

7. 1-(2-Carboxyphenylamino)-1-deoxy-D-ribulose-5-phosphate carboxy-lyase(cyclizing) (rxn02507_c0), EC 4.1.1.48
   H+ + 1-(2-carboxyphenylamino)-1-deoxyribulose 5-phosphate → H2O + CO2 + Indoleglycerol phosphate  (cytosol)
   Genes: QNT65245.1

8. (1S,2R)-1-C-(indol-3-yl)glycerol 3-phosphate D-glyceraldehyde-3-phosphate-lyase (rxn01682_c0), EC 4.1.2.8, 4.2.1.20
   Indoleglycerol phosphate ⇌ Glyceraldehyde3-phosphate + indol  (cytosol)
   Genes: QNT65248.1 and QNT65247.1

9. L-serine hydro-lyase (adding indole; L-tryptophan-forming) (rxn00474_c0), EC 4.2.1.122, 4.2.1.20
   L-Serine + indol → L-Tryptophan + H2O  (cytosol)
   Genes: QNT65248.1 and QNT65247.1

10. Chorismate pyruvatemutase (rxn01256_c0), EC 5.4.99.5
   Chorismate → Prephenate  (cytosol)
   Genes: QNT66332.1 or QNT66330.1

11. Prephenate:NAD+ oxidoreductase(decarboxylating) (rxn01268_c0), EC 1.3.1.12
   Prephenate + NAD → p-hydroxyphenylpyruvate + NADH + CO2  (cytosol)
   Genes: QNT67723.1 or QNT66329.1

12. Prephenate:NADP+ oxidoreductase(decarboxylating) (rxn01269_c0), EC 1.3.1.13
   NADP + Prephenate → NADPH + CO2 + p-hydroxyphenylpyruvate  (cytosol)
   Genes: QNT66329.1

13. prephenate hydro-lyase (decarboxylating; phenylpyruvate-forming) (rxn01000_c0), EC 4.2.1.51, 4.2.1.91
   H+ + Prephenate → Phenylpyruvate + H2O + CO2  (cytosol)
   Genes: QNT66332.1 or QNT66330.1

14. chorismate pyruvate-lyase (amino-accepting; anthranilate-forming) (rxn00726_c0), EC 4.1.3.27
   NH3 + Chorismate → H2O + Pyruvate + H+ + Anthranilate  (cytosol)
   Genes: QNT65249.1 and QNT65250.1

15. Shikimate:NADP+ 3-oxidoreductase (rxn01740_c0), EC 1.1.1.25, 1.1.1.282
   NADP + Shikimate ⇌ 3-Dehydroshikimate + NADPH + H+  (cytosol)
   Genes: QNT66441.1

16. Phosphoenolpyruvate:D-erythrose-4-phosphate C-(1-carboxyvinyl)transferase (phosphate hydrolysing, 2-carboxy-2-oxoethyl-forming) (rxn01332_c0), EC 2.5.1.54, 4.1.2.15
   H2O + Phosphoenolpyruvate + D-Erythrose4-phosphate → Phosphate + DAHP  (cytosol)
   Genes: QNT66330.1

17. 2-Dehydro-3-deoxy-D-arabino-heptonate 7-phosphate phosphate-lyase (cyclyzing) (rxn02212_c0), EC 4.2.3.4
   DAHP → 5-Dehydroquinate + Phosphate  (cytosol)
   Genes: QNT66391.1

18. 3-Dehydroquinate hydro-lyase (rxn02213_c0), EC 4.2.1.10
   5-Dehydroquinate → H2O + 3-Dehydroshikimate  (cytosol)
   Genes: QNT67111.1

Genes: QNT65248.1, QNT65247.1, QNT67350.1, QNT67723.1, QNT66329.1, QNT66391.1, QNT65249.1, QNT65250.1, QNT66332.1, QNT66330.1, QNT66441.1, QNT65876.1, QNT65246.1, QNT65244.1, QNT67111.1, QNT65245.1